SRR9220794.asm1 (Gibbons-Lab/2021_microbiome_course_data): Glycolysis / Gluconeogenesis
Organism: an organism or community that the file does not name
32 reactions and 63 genes.
The model file names no subsystems; reactions are grouped by the subsystem or pathway that their identifiers have in BiGG, VMH, KEGG or MetaCyc, so a group may be only a fragment of its pathway.

reaction | equation | compartment | EC | gene rule | PMID
6-phospho-beta-glucosidase | H2O + Salicin 6-phosphate <=> 2-(Hydroxymethyl)phenol + D-Glucose 6-phosphate | cytosol | 3.2.1.86 | k141_84_24 | -
Glucose-6-phosphate phosphatase | D-Glucose 6-phosphate + H2O => D-Glucose + Phosphate | cytosol | 3.1.3.58, 3.1.3.9 | k141_132_106 or k141_305_76 or k141_77_58 | -
GalMr_2 | Alpha D-glucose <=> D-Glucose | cytosol | - | - | -
Hexokinase (D-glucose:ATP) | ATP + D-Glucose => ADP + D-Glucose 6-phosphate + H+ | cytosol | 2.7.1.1, 2.7.1.2 | k141_152_13 or k141_245_26 or k141_73_6 | -
Glucose-6-phosphate isomerase | D-Glucose 6-phosphate <=> D-Fructose 6-phosphate | cytosol | 5.3.1.9 | k141_258_2 | -
Fructose 6-phosphate aldolase | D-Fructose 6-phosphate <=> Dihydroxyacetone + Glyceraldehyde 3-phosphate | cytosol | 4.1.2 | k141_305_79 or k141_4_52 | -
Fructose-bisphosphate aldolase | D-Fructose 1,6-bisphosphate <=> Dihydroxyacetone phosphate + Glyceraldehyde 3-phosphate | cytosol | 4.1.2.13 | k141_110_41 or k141_157_13 or k141_229_3 or k141_241_3 or k141_241_4 or k141_302_7 or k141_61_81 | -
Triose-phosphate isomerase | Dihydroxyacetone phosphate <=> Glyceraldehyde 3-phosphate | cytosol | 5.3.1.1 | k141_229_4 or k141_4_21 | -
Glyceraldehyde-3-phosphate dehydrogenase | Glyceraldehyde 3-phosphate + NAD+ + Phosphate <=> 3-Phospho-D-glyceroyl phosphate + H+ + NADH | cytosol | 1.2.1.12, 1.2.1.59 | k141_1_10 or k141_229_5 or k141_61_87 | -
Glyceraldehyde-3-phosphate dehydrogenase (NAD(P)+) (phosphorylating) | 3-Phospho-D-glyceroyl phosphate + H+ + NADPH => Glyceraldehyde 3-phosphate + NADP+ + Phosphate | cytosol | 1.2.1.13, 1.2.1.59 | k141_1_10 or k141_229_5 | -
GD3P2 | Glyceraldehyde 3-phosphate + H2O + NADP+ => 3-Phospho-D-glycerate + 2 H+ + NADPH | cytosol | - | k141_138_12 | -
Phosphoglycerate kinase | 3-Phospho-D-glycerate + ATP <=> 3-Phospho-D-glyceroyl phosphate + ADP | cytosol | 2.7.2.3 | k141_229_4 | -
Phosphoglycerate mutase | D-Glycerate 2-phosphate <=> 3-Phospho-D-glycerate | cytosol | 5.4.2.1, 5.4.2.11, 5.4.2.12 | k141_161_16 or k141_302_51 or k141_305_6 | -
Glucose 6 phosphate isomerase | Beta D glucose 6 phosphate <=> D-Fructose 6-phosphate | cytosol | 5.3.1.9 | k141_258_2 | -
Phosphofructokinase | ATP + D-Fructose 6-phosphate => ADP + D-Fructose 1,6-bisphosphate + H+ | cytosol | 2.7.1.11 | k141_4_18 or k141_61_31 or (k141_4_18 and k141_61_31) | -
Fructose-bisphosphatase | D-Fructose 1,6-bisphosphate + H2O => D-Fructose 6-phosphate + Phosphate | cytosol | 3.1.3.11 | k141_224_12 or k141_229_13 or k141_22_18 or k141_242_20 or k141_296_12 or k141_4_27 | -
Glucose-6-phosphateisomerase,glycosome | Alpha-D-glucose 6 phosphate <=> D-Fructose 6-phosphate | cytosol | - | k141_258_2 | -
Alcohol dehydrogenase (ethanol, NADP) | Ethanol + NADP+ <=> Acetaldehyde + H+ + NADPH | cytosol | 1.1.1.1, 1.1.1.184, 1.1.1.2, 1.1.1.21, 1.1.1.71 | k141_127_24 or k141_159_10 or k141_200_5 or k141_240_23 or k141_296_24 | -
Enolase | D-Glycerate 2-phosphate <=> H2O + Phosphoenolpyruvate | cytosol | 4.2.1.11 | k141_287_97 | -
Pyruvate kinase | ADP + H+ + Phosphoenolpyruvate => ATP + Pyruvate | cytosol | 2.7.1.40 | k141_133_23 or k141_245_50 or k141_253_20 | -
L-lactate dehydrogenase | L-Lactate + NAD+ <=> H+ + NADH + Pyruvate | cytosol | 1.1.1.27 | k141_157_38 or k141_302_58 | -
Pyruvate dehydrogenase | CoA + NAD+ + Pyruvate => Acetyl-CoA + CO2 + NADH | cytosol | 1.2.1.51, 1.2.4.1, 1.8.1.4, 2.3.1.12 | k141_268_21 or (k141_128_28 and k141_268_23) or (k141_226_3 and k141_268_22) or (k141_268_21 and k141_268_22) or (k141_128_28 and k141_226_3 and k141_268_23) or (k141_268_21 and k141_268_22 and k141_268_23) | -
Pyruvate-ferredoxin oxidoreductase | CoA + 2 Oxidized ferredoxin + Pyruvate => Acetyl-CoA + CO2 + 2 Reduced ferredoxin + H+ | cytosol | 1.2.7.1, 1.2.7.11 | k141_243_7 | -
Phosphoenolpyruvate synthase | ATP + H2O + Pyruvate => AMP + 2 H+ + Phosphoenolpyruvate + Phosphate | cytosol | 2.7.9.2 | k141_61_11 | -
Glucose-1-phosphatase | D-Glucose 1-phosphate + H2O => D-Glucose + Phosphate | cytosol | 3.1.3.10 | k141_132_106 or k141_224_12 or k141_240_19 | -
Glucose-1-phosphatase | D-Glucose 1-phosphate + H2O => D-Glucose + Phosphate | periplasm | 3.1.3.10 | k141_245_133 or k141_257_35 | -
Glycine-cleavage complex | Dihydrolipolprotein H2S2X + NAD+ => H+ + Lipoylprotein S2X + NADH | cytosol | 1.8.1.4 | k141_226_3 or k141_268_21 or (k141_268_21 and k141_4_69) or (k141_268_21 and k141_84_22 and k141_84_23) | -
Glucose-1-phosphate adenylyltransferase | ATP + D-Glucose 1-phosphate + H+ => ADPglucose + Diphosphate | cytosol | 2.7.7.27 | k141_196_89 or k141_79_3 | -
Glucokinase/hexokinase (glc-A) | ATP + Alpha D-glucose => ADP + Alpha-D-glucose 6 phosphate + H+ | cytosol | - | k141_245_26 | -
Phosphoenolpyruvate carboxykinase (GTP) | GTP + Oxaloacetate => CO2 + GDP + Phosphoenolpyruvate | cytosol | 4.1.1.32 | k141_196_60 | -
1,4-alpha-glucan branching enzyme (glycogen -> bglycogen) | Glycogen C6H10O5 => Branching glycogen | cytosol | 2.4.1.18 | k141_196_91 | -
Glycogen debranching enzyme (bglycogen -> glycogen) | Branching glycogen => Glycogen C6H10O5 | cytosol | 2.4.1.18 | k141_196_90 | -

Genes: k141_84_24, k141_127_24, k141_159_10, k141_200_5, k141_240_23, k141_296_24, k141_287_97, k141_305_79, k141_4_52, k141_110_41, k141_157_13, k141_229_3, k141_241_3, k141_241_4, k141_302_7, k141_61_81, k141_224_12, k141_229_13, k141_22_18, k141_242_20, k141_296_12, k141_4_27, k141_132_106, k141_240_19, k141_245_133, k141_257_35, k141_258_2, k141_305_76, k141_77_58, k141_1_10, k141_229_5, k141_61_87, k141_226_3, k141_268_21, k141_4_69, k141_84_22, k141_84_23, k141_138_12, k141_196_91, k141_196_90, k141_196_89, k141_79_3, k141_245_26, k141_152_13, k141_73_6, k141_157_38, k141_302_58, k141_128_28, k141_268_23, k141_268_22, k141_196_60, k141_4_18, k141_61_31, k141_229_4, k141_161_16, k141_302_51, k141_305_6, k141_243_7, k141_61_11, k141_133_23, k141_245_50, k141_253_20, k141_4_21